One subsystem of AGORA2 Porphyromonas gingivalis ATCC 33277, a genome-scale metabolic model of Porphyromonas gingivalis ATCC 33277, version 2.01: 19 reactions and 4 genes.
Reactions are grouped by the subsystem they have in other AGORA2 strains.

- alpha-Amino acid + H2O + NAD+ <=> 2-Oxocarboxylate + NADH + Ammonium in the cytoplasm. alpha-amino acid:NAD+ oxidoreductase (deaminating), encoded by PGN_RS03960 [WP_012457809.1].
- L-alanyl-L-aspartate + H2O <=> L-alanine + L-aspartate in the cytoplasm. Hydrolysis of L-alanyl-L-aspartate (EC 3.4.11.23), encoded by CF001_RS19560 or CF001_RS11295 or CF001_RS17510. MetaNetX MNXR63966.
- L-alanyl-L-glutamine + H2O <=> L-alanine + L-glutamine in the cytoplasm. Hydrolysis of L-alanyl-L-glutamine (EC 3.4.11.23), encoded by CF001_RS19560 or CF001_RS11295 or CF001_RS17510. MetaNetX MNXR63967.
- L-alanyl-L-glutamate + H2O <=> L-alanine + L-glutamate in the cytoplasm. Hydrolysis of L-alanyl-L-glutamate (EC 3.4.11.23), encoded by CF001_RS19560 or CF001_RS11295 or CF001_RS17510. MetaNetX MNXR46338.
- L-alanylglycine + H2O <=> L-alanine + Glycine in the cytoplasm. Hydrolysis of L-alanylglycine (EC 3.4.11.23), encoded by CF001_RS19560 or CF001_RS17510 or CF001_RS11295. MetaNetX MNXR63968.
- L-alanyl-L-histidine + H2O <=> L-alanine + L-histidine in the cytoplasm. Hydrolysis of L-alanyl-L-histidine (EC 3.4.11.23), encoded by CF001_RS19560 or CF001_RS11295 or CF001_RS17510. MetaNetX MNXR63969.
- L-alanyl-L-leucine + H2O <=> L-alanine + L-leucine in the cytoplasm. Hydrolysis of L-alanyl-L-leucine (EC 3.4.11.23), encoded by CF001_RS19560 or CF001_RS11295 or CF001_RS17510. MetaNetX MNXR14387.
- L-alanyl-L-threonine + H2O <=> L-alanine + L-threonine in the cytoplasm. Hydrolysis of L-alanyl-L-threonine (EC 3.4.11.23), encoded by CF001_RS19560 or CF001_RS11295 or CF001_RS17510. MetaNetX MNXR80879.
- H2O + L-methionyl-L-alanine <=> L-alanine + L-methionine in the cytoplasm. Hydrolysis of L-methionyl-L-alanine (EC 3.4.11.23), encoded by CF001_RS19560 or CF001_RS11295 or CF001_RS17510. MetaNetX MNXR80876.
- Glycyl-L-methionine + H2O <=> Glycine + L-methionine in the cytoplasm. Hydrolysis of Glycyl-L-methionine (EC 3.4.11.23), encoded by CF001_RS19560 or CF001_RS11295 or CF001_RS17510. MetaNetX MNXR63965.
- Glycyl-L-asparagine + H2O <=> L-asparagine + Glycine in the cytoplasm. Hydrolysis of Glycyl-L-asparagine (EC 3.4.11.23), encoded by CF001_RS19560 or CF001_RS17510 or CF001_RS11295. MetaNetX MNXR63971.
- Glycyl-L-aspartate + H2O <=> L-aspartate + Glycine in the cytoplasm. Hydrolysis of Glycyl-L-aspartate (EC 3.4.11.23), encoded by CF001_RS19560 or CF001_RS17510 or CF001_RS11295. MetaNetX MNXR63975.
- Glycyl-L-glutamine + H2O <=> L-glutamine + Glycine in the cytoplasm. Hydrolysis of Glycyl-L-glutamine (EC 3.4.11.23), encoded by CF001_RS19560 or CF001_RS11295 or CF001_RS17510. MetaNetX MNXR63972.
- Glycyl-L-glutamate + H2O <=> L-glutamate + Glycine in the cytoplasm. Hydrolysis of Glycyl-L-glutamate (EC 3.4.11.23), encoded by CF001_RS19560 or CF001_RS17510 or CF001_RS11295. MetaNetX MNXR63973.
- Glycylleucine + H2O <=> Glycine + L-leucine in the cytoplasm. Hydrolysis of Glycylleucine (EC 3.4.11.2), encoded by CF001_RS19560 or CF001_RS17510 or CF001_RS11295. MetaNetX MNXR100349.
- Glycylphenylalanine + H2O <=> Glycine + L-phenylalanine in the cytoplasm. Hydrolysis of Glycylphenylalanine (EC 3.4.11.2), encoded by CF001_RS19560 or CF001_RS17510 or CF001_RS11295. MetaNetX MNXR100357.
- Glycylproline + H2O <=> Glycine + L-proline in the cytoplasm. Hydrolysis of Prolylglycine (EC 3.4.13.18), encoded by CF001_RS19560 or CF001_RS11295 or CF001_RS17510. MetaNetX MNXR100360.
- Glycyl-L-tyrosine + H2O <=> Glycine + L-tyrosine in the cytoplasm. Hydrolysis of Glycyl-L-tyrosine (EC 3.4.11.23), encoded by CF001_RS19560 or CF001_RS11295 or CF001_RS17510. MetaNetX MNXR29607.
- Gly-Cys + H2O => L-cysteine + Glycine in the cytoplasm. Gly-Cys aminopeptidase, encoded by CF001_RS19560 or CF001_RS17510 or CF001_RS11295. MetaNetX MNXR29604.

Subsystem: Peptide metabolism